Path2Models BMID000000140820: Atrazine degradation
Organism: Coxiella burnetii (strain CbuK_Q154)
2 reactions and 1 gene.
The model assigns no subsystems; reactions are grouped by the KEGG pathway of their KEGG reaction, so a group may be only a fragment of its pathway. Arrows are two-way because the pipeline did not curate directions.

- H2O + deisopropylatrazine <-> H(+) + Cl(-) + 4-amino-6-(ethylamino)-1,3,5-triazin-2-ol in the intracellular. R05572 (EC 3.8.1.-), encoded by MetaCyc_GHWU_1313_MONOMER.
- H(+) + H2O + 4-amino-6-(ethylamino)-1,3,5-triazin-2-ol <-> NH4(+) + N-ethylammelide in the intracellular. Deisopropylhydroxyatrazine aminohydrolase (EC 3.5.99.-), no gene assigned.